A KEGG organism pathway
Organism: Chryseobacterium sp. T16E-39 (Prokaryotes > Bacteria > Bacteroidota > Chryseobacterium)
The steps and any description are KEGG's general ones. This genome's genes are matched to them by orthology.

## Reactions
1-Phosphatidyl-D-myo-inositol => Inositol 1-phosphate. 1-Phosphatidyl-D-myo-inositol + H2O <=> Inositol 1-phosphate + 1,2-Diacyl-sn-glycerol (R03332, EC 3.1.4.3, 4.6.1.13). Catalysed by phospholipase C: CEY12_12565; 1-phosphatidylinositol phosphodiesterase: CEY12_12525.
3-Oxopropanoate => Acetyl-CoA. 3-Oxopropanoate + CoA + NAD+ <=> Acetyl-CoA + CO2 + NADH + H+ (R00705, EC 1.2.1.18, 1.2.1.27). Catalysed by malonate-semialdehyde dehydrogenase (acetylating) / methylmalonate-semialdehyde dehydrogenase: mmsA (CEY12_20395).
3-Oxopropanoate => Acetyl-CoA. 3-Oxopropanoate + CoA + NADP+ <=> Acetyl-CoA + CO2 + NADPH + H+ (R00706, EC 1.2.1.18). Catalysed by malonate-semialdehyde dehydrogenase (acetylating) / methylmalonate-semialdehyde dehydrogenase: mmsA.
Glycerone phosphate => D-Glyceraldehyde 3-phosphate. D-Glyceraldehyde 3-phosphate <=> Glycerone phosphate (R01015, EC 5.3.1.1). Catalysed by triosephosphate isomerase (TIM): CEY12_21025.
Phytic acid => D-myo-Inositol 1,2,4,5,6-pentakisphosphate. Phytic acid + H2O <=> D-myo-Inositol 1,2,4,5,6-pentakisphosphate + Orthophosphate (R03371, EC 3.1.3.8). Catalysed by 3-phytase: CEY12_01805.

This pathway is Inositol phosphate metabolism - Chryseobacterium sp. T16E-39.
KEGG pathway chry00562
Class: Metabolism > Carbohydrate metabolism
